# Cardiolipin Biosynthesis CL(14:0/i-14:0/a-15:0/i-16:0) (PW204812)

Organism: Homo sapiens
Category: Metabolic

## Reactions among these elements
1. Dihydroxyacetone phosphate + NADH => Glycerol 3-phosphate + NAD; catalyst: Glycerol-3-phosphate dehydrogenase [NAD(+)], cytoplasmic (GPD1)
2. Tetradecanoyl-CoA  + Glycerol 3-phosphate => Coenzyme A + LysoPA(14:0/0:0); catalyst: Glycerol-3-phosphate acyltransferase (GPAM), glycerol-3-phosphate acyltransferase

## Proteins
Glycerol-3-phosphate dehydrogenase [NAD(+)], cytoplasmic (GPD1, P21695); 1-Acyl-sn-glycerol-3-phosphate acyltransferase epsilon (AGPAT5, Q9NUQ2); Phosphatidate cytidylyltransferase 2 (CDS2, O95674); CDP-diacylglycerol--glycerol-3-phosphate 3-phosphatidyltransferase, mitochondrial (PGS1, Q32NB8); Phosphatidylglycerophosphatase and protein-tyrosine phosphatase 1 (PTPMT1, Q8WUK0); Cardiolipin synthase (CRLS1, Q9UJA2); Glycerol-3-phosphate acyltransferase

## Genes in the diagram
GPAM

## Metabolites
CDP-DG(a-15:0/i-16:0); Coenzyme A; Cytidine monophosphate; Cytidine triphosphate; Dihydroxyacetone phosphate; Glycerol 3-phosphate; Hydrogen Ion; Isotetradecanoyl-CoA; LysoPA(14:0/0:0); NAD; NADH; PG(16:0/16:0); Phosphate; Pyrophosphate; Tetradecanoyl-CoA ; Water

## Description
Cardiolipin (CL) is an important component of the inner mitochondrial membrane where it constitutes about 20% of the total lipid composition. It is essential for the optimal function of numerous enzymes that are involved in mitochondrial energy metabolism (Wikipedia). Cardiolipin biosynthesis occurs mainly in the mitochondria, but there also exists an alternative synthesis route for CDP-diacylglycerol that takes place in the endoplasmic reticulum. This second route may supplement this pathway. All membrane-localized enzymes are coloured dark green in the image. First, dihydroxyacetone phosphate (or glycerone phosphate) from glycolysis is used by the cytosolic enzyme glycerol-3-phosphate dehydrogenase [NAD(+)] to synthesize sn-glycerol 3-phosphate. Second, the mitochondrial outer membrane enzyme glycerol-3-phosphate acyltransferase esterifies an acyl-group to the sn-1 position of sn-glycerol 3-phosphate to form 1-acyl-sn-glycerol 3-phosphate (lysophosphatidic acid or LPA). Third, the enzyme 1-acyl-sn-glycerol-3-phosphate acyltransferase converts LPA into phosphatidic acid (PA or 1,2-diacyl-sn-glycerol 3-phosphate) by esterifying an acyl-group to the sn-2 position of the glycerol backbone. PA is then transferred to the inner mitochondrial membrane to continue cardiolipin synthesis. Fourth, magnesium-dependent phosphatidate cytidylyltransferase catalyzes the conversion of PA into CDP-diacylglycerol. Fifth, CDP-diacylglycerol--glycerol-3-phosphate 3-phosphatidyltransferase synthesizes phosphatidylglycerophosphate (PGP). Sixth, phosphatidylglycerophosphatase and protein-tyrosine phosphatase dephosphorylates PGP to form phosphatidylglycerol (PG). Last, cardiolipin synthase catalyzes the synthesis of cardiolipin by transferring a phosphatidyl group from a second CDP-diacylglycerol to PG. It requires a divalent metal cation cofactor.

## References
PMID 16678169, PMID 21173190, PMID 22409430, PMID 18238778, PMID 16460752